Pichia pastoris GEM model (genmnz/ashry): Vitamin and cofactor biosynthesis
Organism: Komagataella pastoris
17 reactions.

- ATP + Dephospho-CoA => H+ + ADP + CoA in the mitochondria. dephospho-CoA kinase, mitochondrial (EC 2.7.1.24), no gene assigned. KEGG R00130.
- H+ + ATP + FMN => Diphosphate + FAD in the mitochondria. FMN adenylyltransferase (EC 2.7.7.2), no gene assigned.
- H+ + NADH + FMN => NAD+ + Reduced FMN in the cytosol. FMN reductase (EC 1.5.1.-, 1.5.1.36, 1.5.1.39), no gene assigned. KEGG R05705.
- H2O + ATP + 5-Formyltetrahydrofolate => H+ + Phosphate + ADP + 10-Formyltetrahydrofolate in the cytosol. formate-tetrahydrofolate ligase, no gene assigned.
- Oxygen + L-Aspartate => H+ + H2O2 + Iminoaspartate in the cytosol. L-aspartate oxidase (EC 1.4.3.16), no gene assigned. KEGG R00481.
- Iminoaspartate + Dihydroxyacetone phosphate => 2 H2O + Phosphate + Quinolinate in the cytosol. quinolinate synthase (EC 2.5.1.72), no gene assigned. KEGG R04292.
- H2O + NAD+ => 2 H+ + AMP + Nicotinamide D-ribonucleotide in the cytosol. NAD diphosphatase (EC 3.6.1.9, 3.6.1.22), no gene assigned. KEGG R00103.
- H2O + NAD+ => 2 H+ + AMP + Nicotinamide D-ribonucleotide in the mitochondria. NAD diphosphatase (EC 3.6.1.9), no gene assigned. KEGG R00103.
- H2O + ATP + Deamino-NAD+ + L-Glutamine => Diphosphate + H+ + NAD+ + AMP + L-Glutamate in the mitochondria. NAD synthase (glutamine-hydrolysing) (EC 6.3.5.1), no gene assigned. KEGG R00257.
- ATP + Nicotinate D-ribonucleoside => H+ + ADP + Nicotinate D-ribonucleotide in the cytosol. Nicotinate D-ribonucleotide synthase (ATP) (EC 2.7.1.-), no gene assigned. KEGG R03347.
- ATP + Nicotinate D-ribonucleoside => H+ + ADP + Nicotinate D-ribonucleotide in the mitochondria. NICRNS (EC 2.7.1.-), no gene assigned. KEGG R03347.
- Phosphate + Nicotinate D-ribonucleoside <=> H+ + alpha-D-Ribose 1-phosphate + Nicotinate in the cytosol. nucleotide phosphatase (EC 2.4.2.1), no gene assigned. KEGG R02295.
- ATP + NADH => H+ + ADP + NADPH in the mitochondria. ATP:NADH 2'-phosphotransferase (EC 2.7.1.86), no gene assigned. KEGG R00105.
- Biotinyl-5'-AMP + Apo-[carboxylase] => AMP + Holo-[carboxylase] in the cytosol. Biotinyl-5'-AMP:apo-[carboxylase] ligase (AMP-forming) (EC 6.3.4.9, 6.3.4.10, 6.3.4.11, 6.3.4.15), no gene assigned. KEGG R05145.
- 2 H2O + Holo-[carboxylase] => 2 Peptide + N6-D-Biotinyl-L-lysine in the cytosol. Hydrolase (EC 3.4.-.-), no gene assigned. KEGG R04869.
- H2O + NAD+ => H+ + Nicotinamide + ADP-ribose in the cytosol. NAD nucleosidase (EC 3.2.2.5), no gene assigned. KEGG R00102.
- H2O + NADP => Phosphate + NAD+ in the cytosol. NADP phosphatase (EC 3.1.3.-), no gene assigned. KEGG R00118.